# beta-Lactam resistance - Helicobacter pylori G27
KEGG pathway hpg01501
Organism: Helicobacter pylori G27 (Prokaryotes > Bacteria > Campylobacterota > Helicobacter)
Genes are placed on KEGG's reference pathway by orthology. The organism may not use every step.
Class: Human Diseases > Drug resistance: antimicrobial

The beta-lactam antibiotics are the most widely used group of antibiotics, which exert their effect by interfering with the structural crosslinking of peptidoglycans in bacterial cell walls. Over the past decades, a rapid increase in the number of beta-lactam-resistant clinical isolates is observed. Bacterial resistance to beta-lactam antibiotics can be achieved by any of the following strategies: producing inactivating enzymes called beta-lactamases, altering the beta-lactam targets of penicillin-binding proteins (PBPs), reducing transport of beta-lactams into the periplasmic space via changes in porins, and using the mechanisms for exclusion of beta-lactams by way of efflux pumps. Resistance may result from intrinsic properties of organisms, through gene mutations, and through plasmid- and transposon-specified genes.

Interactions and regulation (reference wiring, genes placed by orthology)
Key: -> activation, -| inhibition, => induced expression, =| repressed expression, --- binding, -+- dissociation, ..> indirect effect, -/- lost interaction, ... state change.
beta-Lactam antibiotics -| HPG27_557 [mrcA]; HPG27_1502 [mrdA]; HPG27_1494 [ftsI]; the complex of hefC + hefB + hefA/HPG27_1412 [tolC]

Genes
hefB (HPG27_567): membrane fusion protein of the hefABC efflux system [K03585]
hefC (HPG27_568): cytoplasmic pump protein of the hefABC efflux system [K18138]
HPG27_1412: lipase-like protein [K12340]
hefA (HPG27_566): outer-membrane protein of the hefABC efflux system [K12340]
HPG27_557: penicillin-binding protein 1A [K05366; EC 2.4.99.28, 3.4.16.4]
HPG27_1502: penicillin-binding protein 2 [K05515; EC 3.4.16.4]
HPG27_1494: cell division protein [K03587; EC 3.4.16.4]
